Tyrosine metabolism in endosymbiont of Acanthamoeba sp. UWC8
Subsystem of KBase model GCF_000730245.1, a genome-scale metabolic model of endosymbiont of Acanthamoeba sp. UWC8. It holds 3 reactions.
The model file names no subsystems; reactions are grouped by the subsystem or pathway that their identifiers have in BiGG, VMH, KEGG or MetaCyc, so a group may be only a fragment of its pathway.

1. 4-fumarylacetoacetate fumarylhydrolase (rxn00993_c0), EC 3.7.1.2
   H+ + Fumarate + Acetoacetate => H2O + Fumarylacetoacetate  (cytosol)

2. 4-Maleylacetoacetate cis-trans-isomerase (rxn02276_c0), EC 5.2.1.2
   Fumarylacetoacetate => 4-Maleylacetoacetate  (cytosol)

3. Homogentisate:oxygen 1,2-oxidoreductase (decyclizing) (rxn01825_c0), EC 1.13.11.5
   H+ + 4-Maleylacetoacetate => O2 + Homogentisate  (cytosol)